# Biosynthesis of nucleotide sugars - Sagittula sp. MA-2
KEGG pathway sagz01250
Organism: Sagittula sp. MA-2 (Prokaryotes > Bacteria > Alphaproteobacteria > Sagittula)
Genes are placed on KEGG's reference pathway by orthology. The organism may not use every step.
Class: Pathway map

[UDP-MurNAc biosynthesis, Fru-6P => UDP-MurNAc (module M00995, complete in this genome)]
(1) D-Fructose 6-phosphate => D-Glucosamine 6-phosphate. L-Glutamine + D-Fructose 6-phosphate <=> L-Glutamate + D-Glucosamine 6-phosphate (R00768, EC 2.6.1.16). Catalysed by glutamine---fructose-6-phosphate transaminase (isomerizing): glmS (QNI11_12775), QNI11_23120.
(2) D-Glucosamine 6-phosphate => alpha-D-Glucosamine 1-phosphate. alpha-D-Glucosamine 1-phosphate <=> D-Glucosamine 6-phosphate (R02060, EC 5.4.2.10). Catalysed by phosphoglucosamine mutase: glmM (QNI11_07500).
(3) alpha-D-Glucosamine 1-phosphate => N-Acetyl-alpha-D-glucosamine 1-phosphate. Acetyl-CoA + alpha-D-Glucosamine 1-phosphate <=> CoA + N-Acetyl-alpha-D-glucosamine 1-phosphate (R05332, EC 2.3.1.157). Catalysed by bifunctional UDP-N-acetylglucosamine pyrophosphorylase / glucosamine-1-phosphate N-acetyltransferase: glmU (QNI11_12770).
(4) N-Acetyl-alpha-D-glucosamine 1-phosphate => UDP-N-acetyl-alpha-D-glucosamine. UTP + N-Acetyl-alpha-D-glucosamine 1-phosphate <=> Diphosphate + UDP-N-acetyl-alpha-D-glucosamine (R00416, EC 2.7.7.23). Catalysed by bifunctional UDP-N-acetylglucosamine pyrophosphorylase / glucosamine-1-phosphate N-acetyltransferase: glmU.
(5) UDP-N-acetyl-alpha-D-glucosamine => UDP-N-acetyl-3-(1-carboxyvinyl)-D-glucosamine. Phosphoenolpyruvate + UDP-N-acetyl-alpha-D-glucosamine <=> UDP-N-acetyl-3-(1-carboxyvinyl)-D-glucosamine + Orthophosphate (R00660, EC 2.5.1.7). Catalysed by UDP-N-acetylglucosamine 1-carboxyvinyltransferase: murA (QNI11_15480).
(6) UDP-N-acetyl-3-(1-carboxyvinyl)-D-glucosamine => UDP-N-acetylmuramate. UDP-N-acetylmuramate + NAD+ <=> UDP-N-acetyl-3-(1-carboxyvinyl)-D-glucosamine + NADH + H+ (R03191, EC 1.3.1.98). Catalysed by UDP-N-acetylmuramate dehydrogenase: murB (QNI11_14685). Alternatively: UDP-N-acetylmuramate + NADP+ <=> UDP-N-acetyl-3-(1-carboxyvinyl)-D-glucosamine + NADPH + H+ (R03192, EC 1.3.1.98). Catalysed by UDP-N-acetylmuramate dehydrogenase: murB.

[dTDP-L-Rha biosynthesis, Glc-1P => dTDP-L-Rha (module M00793, complete in this genome)]
(1) D-Glucose 1-phosphate => dTDP-glucose. dTTP + D-Glucose 1-phosphate <=> Diphosphate + dTDP-glucose (R02328, EC 2.7.7.24). Catalysed by glucose-1-phosphate thymidylyltransferase: rfbA (QNI11_22810).
(2) dTDP-glucose => dTDP-4-oxo-6-deoxy-D-glucose. dTDP-glucose <=> dTDP-4-oxo-6-deoxy-D-glucose + H2O (R06513, EC 4.2.1.46). Catalysed by dTDP-glucose 4,6-dehydratase: rfbB (QNI11_22815).
(3) dTDP-4-oxo-6-deoxy-D-glucose <=> dTDP-4-dehydro-beta-L-rhamnose (R06514, EC 5.1.3.13). Catalysed by dTDP-4-dehydrorhamnose 3,5-epimerase: rfbC (QNI11_22820).
(4) dTDP-4-dehydro-beta-L-rhamnose => dTDP-L-rhamnose. dTDP-L-rhamnose + NADP+ <=> dTDP-4-dehydro-beta-L-rhamnose + NADPH + H+ (R02777, EC 1.1.1.133). Catalysed by dTDP-4-dehydrorhamnose reductase: rfbD (QNI11_22805).

[UDP-Glc biosynthesis, Glc => UDP-Glc (module M00549, complete in this genome)]
(1) alpha-D-Glucose => alpha-D-Glucose 6-phosphate. ATP + alpha-D-Glucose <=> ADP + alpha-D-Glucose 6-phosphate (R01786, EC 2.7.1.2). Catalysed by glucokinase: QNI11_08460.
(2) alpha-D-Glucose 6-phosphate => D-Glucose 1-phosphate. D-Glucose 1-phosphate <=> alpha-D-Glucose 6-phosphate (R00959, EC 5.4.2.2). Catalysed by phosphoglucomutase: QNI11_22530.
(3) D-Glucose 1-phosphate => UDP-glucose. UTP + D-Glucose 1-phosphate <=> Diphosphate + UDP-glucose (R00289, EC 2.7.7.9). Catalysed by UTP--glucose-1-phosphate uridylyltransferase: galU (QNI11_22425).

[GDP-Man biosynthesis, Fru-6P => GDP-Man (module M01000, complete in this genome)]
(1) D-Fructose 6-phosphate <=> D-Mannose 6-phosphate. D-Mannose 6-phosphate <=> D-Fructose 6-phosphate (R00772, EC 5.3.1.8). Catalysed by mannose-1-phosphate guanylyltransferase / mannose-6-phosphate isomerase: QNI11_22965.
(2) D-Mannose 6-phosphate <=> D-Mannose 1-phosphate (R01818, EC 5.4.2.8). Catalysed by phosphomannomutase: QNI11_21895.
(3) D-Mannose 1-phosphate => GDP-mannose. GTP + D-Mannose 1-phosphate <=> Diphosphate + GDP-mannose (R00885, EC 2.7.7.13). Catalysed by mannose-1-phosphate guanylyltransferase / mannose-6-phosphate isomerase: QNI11_22965.

[UDP-GlcA/GalA biosynthesis, UDP-Glc => UDP-GlcA => UDP-GalA (module M00999, complete in this genome)]
(1) UDP-glucose => UDP-glucuronate. UDP-glucose + H2O + 2 NAD+ <=> UDP-glucuronate + 2 NADH + 2 H+ (R00286, EC 1.1.1.22). Catalysed by UDPglucose 6-dehydrogenase: QNI11_21900.
(2) UDP-glucuronate <=> UDP-D-galacturonate (R01385, EC 5.1.3.6). Catalysed by UDP-glucuronate 4-epimerase: QNI11_22880.

[ADP-LDmanHep biosynthesis, sedoheptulose-7P => ADP-LDmanHep (module M00064, partly present)]
(1) Sedoheptulose 7-phosphate <=> D-glycero-beta-D-manno-Heptose 7-phosphate (R05645, EC 5.3.1.28). Catalysed by D-sedoheptulose 7-phosphate isomerase: QNI11_22910.
(2) D-glycero-beta-D-manno-Heptose 7-phosphate => D-glycero-beta-D-manno-Heptose 1,7-bisphosphate. ATP + D-glycero-beta-D-manno-Heptose 7-phosphate <=> ADP + D-glycero-beta-D-manno-Heptose 1,7-bisphosphate (R05646, EC 2.7.1.167). Catalysed by D-beta-D-heptose 7-phosphate kinase / D-beta-D-heptose 1-phosphate adenosyltransferase: rfaE2 (QNI11_22915).
(3) D-glycero-beta-D-manno-Heptose 1,7-bisphosphate => D-glycero-beta-D-manno-Heptose 1-phosphate. D-glycero-beta-D-manno-Heptose 1,7-bisphosphate + H2O <=> D-glycero-beta-D-manno-Heptose 1-phosphate + Orthophosphate (R05647, EC 3.1.3.82). Catalysed by D-glycero-D-manno-heptose 1,7-bisphosphate phosphatase: QNI11_22925.
(4) D-glycero-beta-D-manno-Heptose 1-phosphate => ADP-D-glycero-beta-D-manno-heptose. ATP + D-glycero-beta-D-manno-Heptose 1-phosphate <=> Diphosphate + ADP-D-glycero-beta-D-manno-heptose (R05644, EC 2.7.7.70). Catalysed by D-beta-D-heptose 7-phosphate kinase / D-beta-D-heptose 1-phosphate adenosyltransferase: rfaE2.
(5) ADP-D-glycero-beta-D-manno-heptose => ADP-L-glycero-beta-D-manno-heptose. Reaction R05176. No gene is listed for this step.

[CMP-KDO biosynthesis, ribulose-5P => CMP-KDO (module M00063, partly present)]
(1) D-Ribulose 5-phosphate => D-Arabinose 5-phosphate. D-Arabinose 5-phosphate <=> D-Ribulose 5-phosphate (R01530, EC 5.3.1.13). Catalysed by arabinose-5-phosphate isomerase: QNI11_22765.
(2) D-Arabinose 5-phosphate => 3-Deoxy-D-manno-octulosonate 8-phosphate. 3-Deoxy-D-manno-octulosonate 8-phosphate + Orthophosphate <=> Phosphoenolpyruvate + D-Arabinose 5-phosphate + H2O (R03254, EC 2.5.1.55). Catalysed by 2-dehydro-3-deoxyphosphooctonate aldolase (KDO 8-P synthase): kdsA (QNI11_22750).
(3) 3-Deoxy-D-manno-octulosonate 8-phosphate => 3-Deoxy-D-manno-octulosonate. Reaction R03350. No gene is listed for this step.
(4) 3-Deoxy-D-manno-octulosonate => CMP-3-deoxy-D-manno-octulosonate. CTP + 3-Deoxy-D-manno-octulosonate <=> Diphosphate + CMP-3-deoxy-D-manno-octulosonate (R03351, EC 2.7.7.38). Catalysed by 3-deoxy-manno-octulosonate cytidylyltransferase (CMP-KDO synthetase): QNI11_22755.

[UDP-MurNAc biosynthesis, anhMurNAc => UDP-MurNAc (module M00996, partly present)]
(1) 1,6-Anhydro-N-acetyl-beta-muramate => N-Acetylmuramic acid 6-phosphate. ATP + 1,6-Anhydro-N-acetyl-beta-muramate + H2O <=> ADP + N-Acetylmuramic acid 6-phosphate (R12755, EC 2.7.1.170). Catalysed by anhydro-N-acetylmuramic acid kinase: QNI11_08090.
(2) N-Acetylmuramic acid 6-phosphate => N-Acetylmuramate. Reaction R11785. No gene is listed for this step.
(3) N-Acetylmuramate => N-Acetylmuramic acid alpha-1-phosphate. N-Acetylmuramate + ATP <=> N-Acetylmuramic acid alpha-1-phosphate + ADP (R11024, EC 2.7.1.221). Catalysed by N-acetylmuramate 1-kinase: tsaE (QNI11_21775).
(4) N-Acetylmuramic acid alpha-1-phosphate => UDP-N-acetylmuramate. N-Acetylmuramic acid alpha-1-phosphate + UTP <=> UDP-N-acetylmuramate + Diphosphate (R11025, EC 2.7.7.99). Catalysed by N-acetyl-alpha-D-muramate 1-phosphate uridylyltransferase: QNI11_21770.

[GDP-DDmanHep biosynthesis, sedoheptulose-7P => GDP-DDmanHep (module M01028, partly present)]
(1) Sedoheptulose 7-phosphate <=> D-glycero-alpha-D-manno-Heptose 7-phosphate (R09769, EC 5.3.1.28). Catalysed by D-sedoheptulose 7-phosphate isomerase: QNI11_22910.
(2) D-glycero-alpha-D-manno-Heptose 7-phosphate => D-glycero-alpha-D-manno-Heptose 1,7-bisphosphate. Reaction R09770. No gene is listed for this step.
(3) D-glycero-alpha-D-manno-Heptose 1,7-bisphosphate => D-glycero-alpha-D-manno-Heptose 1-phosphate. D-glycero-alpha-D-manno-Heptose 1,7-bisphosphate + H2O <=> D-glycero-alpha-D-manno-Heptose 1-phosphate + Orthophosphate (R09771, EC 3.1.3.83). Catalysed by D-glycero-D-manno-heptose 1,7-bisphosphate phosphatase: QNI11_22925.
(4) D-glycero-alpha-D-manno-Heptose 1-phosphate => GDP-D-glycero-alpha-D-manno-heptose. Reaction R09772. No gene is listed for this step.

[Further reactions]
GDP-mannose => GDP-4-dehydro-6-deoxy-D-mannose. GDP-mannose <=> GDP-4-dehydro-6-deoxy-D-mannose + H2O (R00888, EC 4.2.1.47). Catalysed by GDPmannose 4,6-dehydratase: gmd (QNI11_22670).
UDP-glucose <=> UDP-alpha-D-galactose (R00291, EC 5.1.3.2). Catalysed by UDP-glucose 4-epimerase: galE (QNI11_22420).
D-Glucose 1-phosphate => ADP-glucose. ATP + D-Glucose 1-phosphate <=> Diphosphate + ADP-glucose (R00948, EC 2.7.7.27). Catalysed by glucose-1-phosphate adenylyltransferase: glgC (QNI11_22550).
alpha-D-Glucose 6-phosphate <=> D-Fructose 6-phosphate (R13199, EC 5.3.1.9). Catalysed by glucose-6-phosphate isomerase: pgi (QNI11_09035).
UDP-glucose => UDP-6-sulfoquinovose. UDP-glucose + Sulfite <=> UDP-6-sulfoquinovose + H2O (R05775, EC 3.13.1.1). Catalysed by UDP-sulfoquinovose synthase: QNI11_12465.
N-Acetyl-D-glucosamine => N-Acetyl-alpha-D-glucosamine 1-phosphate. N-Acetyl-D-glucosamine + ATP <=> N-Acetyl-alpha-D-glucosamine 1-phosphate + ADP (R08968, EC 2.7.1.162, 2.7.1.-). Catalysed by N-acetylmuramate 1-kinase: tsaE.
D-Fructose => D-Fructose 6-phosphate. ATP + D-Fructose <=> ADP + D-Fructose 6-phosphate (R00760, EC 2.7.1.4). Catalysed by fructokinase: QNI11_00915.

[Modules complete in this genome]
UDP-Glc biosynthesis, Glc => UDP-Glc (M00549)
dTDP-L-Rha biosynthesis, Glc-1P => dTDP-L-Rha (M00793)
UDP-GlcNAc biosynthesis, prokaryotes, Fru-6P => UDP-GlcNAc (M00909)
UDP-MurNAc biosynthesis, Fru-6P => UDP-MurNAc (M00995)
UDP-GlcA/GalA biosynthesis, UDP-Glc => UDP-GlcA => UDP-GalA (M00999)
GDP-Man biosynthesis, Fru-6P => GDP-Man (M01000)
